AGORA2 Staphylococcus aureus M0239: Urea cycle
Organism: Staphylococcus aureus M0239
6 reactions and 7 genes.

1. N-acetylglutamate synthase, EC 2.3.1.1
   Acetyl-CoA + L-glutamate → N-acetyl-L-glutamate(2-) + Coenzyme A + proton  (cytosol)
   Genes: 1157018.3.2207_19_1.peg or 1157018.3.2207_19_1.peg

2. Acetylornithine deacetylase, reversible, EC 3.5.1.14, 3.5.1.16
   N(2)-acetyl-L-ornithine + Water ⇌ Acetate + Ornithine  (cytosol)
   Genes: 1157018.3.2209_8.peg or 1157018.3.349.peg

3. ornithine carbamoyltransferase, EC 2.1.3.3
   Carbamoyl phosphate + Ornithine ⇌ L-citrulline + proton + hydrogenphosphate  (cytosol)
   Genes: 1157018.3.1984_21.peg or 1157018.3.558_21.peg

4. N-acetyl-g-glutamyl-phosphate reductase, EC 1.2.1.38
   2-acetamido-5-oxopentanoate + Nicotinamide adenine dinucleotide phosphate + hydrogenphosphate ⇌ N-acetyl-L-gamma-glutamyl phosphate(3-) + proton + Nicotinamide adenine dinucleotide phosphate - reduced  (cytosol)
   Genes: 1157018.3.2206.peg

5. Arginase, EC 3.5.3.1
   L-arginine + Water → Ornithine + Urea  (cytosol)
   Genes: SY7_RS11715

6. Spermidine Synthase, EC 2.5.1.16
   S-Adenosylmethioninamine + Putrescine → 5-Methylthioadenosine + proton + Spermidine  (cytosol)

Genes: 1157018.3.2207_19_1.peg, 1157018.3.2209_8.peg, 1157018.3.349.peg, 1157018.3.2206.peg, SY7_RS11715, 1157018.3.1984_21.peg, 1157018.3.558_21.peg